AGORA 1.03 Lactobacillus antri DSM 16041: Lipopolysaccharide biosynthesis
Organism: Lactobacillus antri DSM 16041
4 reactions and 4 genes.

- glucosyl-inner core oligosaccharide lipid A + UDPglucose -> galactosyl-glucosyl-inner core oligosaccharide lipid A + H+ + UDP in the cytosol. galactosyltransferase I (LPS core synthesis), encoded by 525309.3.peg.1539.
- glucosyl-galactosyl-glucosyl-inner core oligosaccharide lipid A + UDPglucose -> glucosyl-glucosyl-galactosyl-glucosyl-inner core oligosaccharide lipid A + H+ + UDP in the cytosol. glucosyltransferase III (LPS core synthesis), encoded by 525309.3.peg.104.
- phosphate + Sucrose <-> D-Fructose + D-Glucose 1-phosphate in the cytosol. Glucosyltransferase IV, reversible, encoded by 525309.3.peg.784.
- dTDP-4-dehydro-6-deoxy-L-mannose(2-) + H+ + NADPH <-> dTDP-L-rhamnose + NADP+ in the cytosol. dTDP-4-dehydrorhamnose reductase, reversible, encoded by 525309.3.peg.1553.

Genes: 525309.3.peg.1539, 525309.3.peg.104, 525309.3.peg.784, 525309.3.peg.1553